Reactions with no subsystem in Aspergillus fumigatus (part 1 of 7)
Subsystem of Model Exported from COBRA Toolbox (Chao-NNU/Pan-genome-sacle-metabolic-model-of-Aspergillus), a genome-scale metabolic model of Aspergillus fumigatus. It holds 1238 reactions and 528 genes.

1. hydrogen-peroxide:hydrogen-peroxide oxidoreductase (1.11.1.6|1.11.1.21) (UF00314_C)
   2 hydrogen peroxide => 2 H2O + dioxygen  (cytosol)
   Genes: KAH2061479.1

2. L-Cysteine:oxygen oxidoreductase (1.13.11.20) (UF00322_C)
   L-cysteine zwitterion + dioxygen => 3-sulfino-L-alanine(1-) + H+  (cytosol)
   Genes: KAH2063211.1 or KAH2061799.1

3. 3-sulfino-L-alanine:2-oxoglutarate aminotransferase (2.6.1.1) (UF01193_C)
   3-sulfino-L-alanine(1-) + 2-oxoglutarate => 3-sulfinopyruvate + L-glutamate  (cytosol)
   Genes: KAH2073448.1 or KAH2060504.1

4. (3.13.1) (UF01712_C), EC 3.13.1.-
   3-sulfinopyruvate + H2O => H+ + pyruvate + sulfite  (cytosol)

5. (S)-Lactate:NAD+ oxidoreductase (1.1.1.27) (UF00103_C)
   (S)-lactate + NAD(1-) <=> H+ + NADH(2-) + pyruvate  (cytosol)
   Genes: KAH2063176.1

6. primary alcohol:NAD+ oxidoreductase (1.1.1.1) (UF00014_C)
   2-Methylbutanal + H+ + NADH(2-) <=> 2-methylbutan-1-ol + NAD(1-)  (cytosol)
   Genes: KAH2070611.1 or KAH2066117.1 or KAH2069434.1

7. primary alcohol:NAD+ oxidoreductase (1.1.1.1) (UF00016_C)
   2-methylpropanal + H+ + NADH(2-) <=> isobutanol + NAD(1-)  (cytosol)
   Genes: KAH2070611.1 or KAH2066117.1 or KAH2069434.1

8. choline dehydrogenase (1.1.1.1) (UF00019_C)
   choline + NAD(1-) <=> betaine aldehyde + H+ + NADH(2-)  (cytosol)
   Genes: KAH2070611.1 or KAH2066117.1 or KAH2069434.1

9. choline dehydrogenase (1.1.1.1) (UF00020_C)
   betaine aldehyde + H+ + NADPH(4-) => choline + NADP(3-)  (cytosol)
   Genes: KAH2070611.1 or KAH2066117.1 or KAH2069434.1

10. ATP:choline phosphotransferase (2.7.1.32) (UF01330_C)
   ATP(4-) + choline => ADP(3-) + choline phosphate(1-) + H+  (cytosol)
   Genes: KAH2073959.1

11. 2'-Deoxyadenosine 5'-diphosphate:oxidized-thioredoxin 2'-oxidoreductase (1.17.4.1) (UF00455_C)
   ADP(3-) + reduced thioredoxin => dADP(3-) + H2O + oxidized thioredoxin  (cytosol)
   Genes: KAH2072661.1

12. dATP:pyruvate 2-O-phosphotransferase (2.7.1.40) (UF01340_C)
   dADP(3-) + H+ + phosphonatoenolpyruvate => dATP(4-) + pyruvate  (cytosol)
   Genes: KAH2069964.1

13. dATP:D-glucose 6-phosphotransferase (2.7.1.1) (UF01265_C)
   dATP(4-) + alpha-D-glucose => dADP(3-) + alpha-D-glucose 6-phosphate(2-) + H+  (cytosol)
   Genes: KAH2069399.1

14. ATP:dADP phosphotransferase (2.7.4.6) (UF01456_C)
   ATP(4-) + dADP(3-) <=> ADP(3-) + dATP(4-)  (cytosol)
   Genes: KAH2064620.1

15. ATP:adenosine 5'-phosphotransferase (2.7.1.20|2.7.1.74) (UF01315_C)
   adenosine + ATP(4-) <=> ADP(3-) + AMP(2-) + H+  (cytosol)
   Genes: KAH2073742.1

16. ATP:pyruvate 2-O-phosphotransferase (2.7.1.40) (UF01344_C)
   ADP(3-) + H+ + phosphonatoenolpyruvate => ATP(4-) + pyruvate  (cytosol)
   Genes: KAH2069964.1

17. (S)-2-amino-6-oxohexanoate:NADP+ oxidoreductase (ATP-forming) (1.2.1.95) (UF00540_C)
   L-2-aminoadipate(1-) + ATP(4-) + H+ + NADPH(4-) => L-2-aminoadipate 6-semialdehyde + AMP(2-) + NADP(3-) + diphosphate(3-)  (cytosol)
   Genes: KAH2073377.1

18. N6-(L-1.3-Dicarboxypropyl)-L-lysine:NADP+ oxidoreductase (1.5.1.10) (UF00761_C)
   L-2-aminoadipate 6-semialdehyde + L-glutamate + H+ + NADPH(4-) => H2O + NADP(3-) + L-saccharopinate  (cytosol)
   Genes: KAH2073368.1

19. ethylene glycol dehydrogenase (1.1.1.2) (UF00074_C)
   glycolaldehyde + H+ + NADPH(4-) <=> ethylene glycol + NADP(3-)  (cytosol)
   Genes: KAH2061278.1 or KAH2063694.1 or KAH2073039.1

20. S-(hydroxymethyl)glutathione:NADP+ oxidoreductase (1.1.1.284) (UF00112_C)
   S-(hydroxymethyl)glutathione(1-) + NADP(3-) <=> S-formylglutathionate(1-) + H+ + NADPH(4-)  (cytosol)
   Genes: KAH2070611.1

21. primary alcohol:NAD+ oxidoreductase (1.1.1.1) (UF00015_C)
   2-Methylbutanal + H+ + NADPH(4-) => 2-methylbutan-1-ol + NADP(3-)  (cytosol)
   Genes: KAH2070611.1 or KAH2066117.1 or KAH2069434.1

22. (S)-Malate:NADP+ oxidoreductase(oxaloacetate-decarboxylating) (1.1.1.40) (UF00246_C), EC 1.1.1.38
   (S)-malate + NADP(3-) => CO2 + NADPH(4-) + pyruvate  (cytosol)
   Genes: KAH2069572.1

23. alcohol dehydrogenase (isobutanol) (1.1.1.1) (UF00017_C)
   2-methylpropanal + H+ + NADPH(4-) => isobutanol + NADP(3-)  (cytosol)
   Genes: KAH2070611.1 or KAH2066117.1 or KAH2069434.1

24. Isocitrate:NADP+ oxidoreductase (decarboxylating) (1.1.1.42) (UF00251_C)
   isocitric acid + NADP(3-) => 2-oxoglutarate + CO2 + NADPH(4-)  (cytosol)
   Genes: KAH2064563.1

25. (R)-2-hydroxyglutarate:NAD+ 2-oxidireductase (1.1.1.399) (UF00242_C)
   (R)-2-hydroxyglutarate + NAD(1-) <=> 2-oxoglutarate + H+ + NADH(2-)  (cytosol)
   Genes: KAH2066126.1

26. For malate/oxaloacetate (1.1.99.40) (UF00307_C)
   2-oxoglutarate + (S)-malate <=> (R)-2-hydroxyglutarate + oxaloacetate(2-)  (cytosol)
   Genes: KAH2072446.1

27. (R)-2-hydroxyglutarate:pyruvate oxidoreductase [(R)-lactate-forming] (1.1.99.40) (UF00309_C)
   2-oxoglutarate + (R)-lactate <=> (R)-2-hydroxyglutarate + pyruvate  (cytosol)
   Genes: KAH2072446.1

28. L-Serine:pyruvate aminotransferase (2.6.1.51) (UF01226_C)
   pyruvate + L-serine zwitterion <=> L-alanine zwitterion + 3-hydroxypyruvate  (cytosol)
   Genes: KAH2074691.1

29. 8-amino-7-oxononanoate synthase (2.3.1.47) (UF01034_C)
   L-alanine zwitterion + H+ + pimeloyl-CoA(5-) => 8-amino-7-oxononanoic acid zwitterion + CO2 + coenzyme A(4-)  (cytosol)
   Genes: KAH2071336.1

30. S-Adenosyl-L-methionine:8-amino-7-oxononanoate aminotransferase (2.6.1.62) (UF01232_C)
   8-amino-7-oxononanoic acid zwitterion + S-adenosyl-L-methionine zwitterion + H+ <=> S-adenosyl-4-methylthio-2-oxobutanoate + 7,8-diaminononanoate cation  (cytosol)
   Genes: KAH2074367.1

31. 7.8-Diaminononanoate:carbon-dioxide cyclo-ligase (6.3.3.3) (UF02373_C)
   ATP(4-) + CO2 + 7,8-diaminononanoate cation => ADP(3-) + dethiobiotin(1-) + 3 H+ + phosphate  (cytosol)
   Genes: KAH2074367.1

32. ATP:3-phospho-D-glycerate 1-phosphotransferase (2.7.2.3) (UF01405_C)
   3-phosphonato-D-glyceroyl phosphate(4-) + ADP(3-) <=> 3-phosphonato-D-glycerate(3-) + ATP(4-)  (cytosol)
   Genes: KAH2074767.1

33. 3-Phospho-D-glycerate:NAD+ 2-oxidoreductase (1.1.1.95) (UF00282_C)
   3-phosphonato-D-glycerate(3-) + NAD(1-) => 3-phosphonatooxypyruvate(3-) + H+ + NADH(2-)  (cytosol)
   Genes: KAH2066126.1

34. 3-Phosphoserine:2-oxoglutarate aminotransferase (2.6.1.52) (UF01227_C)
   3-phosphonatooxypyruvate(3-) + L-glutamate => 2-oxoglutarate + O-phosphonato-L-serine  (cytosol)
   Genes: KAH2064949.1

35. L-glutamate:NAD+ oxidoreductase (transaminating) (1.4.1.14) (UF00726_C)
   2-oxoglutarate + L-glutamine zwitterion + H+ + NADH(2-) => 2 L-glutamate + NAD(1-)  (cytosol)
   Genes: KAH2065263.1

36. L-glutamate:NAD+ oxidoreductase (deaminating) (1.4.1.2|1.4.1.3) (UF00730_C)
   L-glutamate + H2O + NAD(1-) => 2-oxoglutarate + H+ + NADH(2-) + ammonium  (cytosol)
   Genes: KAH2062724.1

37. L-glutamate:NADP+ oxidoreductase (deaminating) (1.4.1.3|1.4.1.4|1.4.1.13) (UF00736_C)
   2-oxoglutarate + H+ + NADPH(4-) + ammonium => L-glutamate + H2O + NADP(3-)  (cytosol)
   Genes: KAH2072657.1

38. L-Aspartate:2-oxoglutarate aminotransferase (2.6.1.1) (UF01196_C)
   L-glutamate + oxaloacetate(2-) <=> 2-oxoglutarate + L-aspartate  (cytosol)
   Genes: KAH2073448.1 or KAH2060504.1

39. acetyl-CoA:2-oxoglutarate C-acetyltransferase (thioester-hydrolysing. carboxymethyl forming) (2.3.3.14) (UF01068_C)
   acetyl-CoA(4-) + 2-oxoglutarate + H2O => coenzyme A(4-) + H+ + (2R)-homocitrate(3-)  (cytosol)
   Genes: KAH2073443.1

40. Acyl-CoA:1-acyl-sn-glycero-3-phosphoethanolamine O-acyltransferase (2.3.1.23) (UF00973_C)
   coenzyme A(4-) + phosphatidylethanolamine zwitterion => 1-acyl-sn-glycero-3-phosphoethanolamine + acyl-CoA + 2 H+  (cytosol)
   Genes: KAH2064940.1

41. 1-Acyl-sn-glycero-3-phosphoethanolamine aldehydohydrolase (3.1.1.5) (UF01539_C)
   1-acyl-sn-glycero-3-phosphoethanolamine + H2O => fatty acid + sn-glycero-3-phosphoethanolamine zwitterion  (cytosol)
   Genes: KAH2065866.1

42. artificial (UF02449_C)
   fatty acid => 0.5665 (9Z)-hexadecenoate + 0.2503 (9Z)-oleate + 0.1533 palmitate + 0.0184 stearate + 0.0115 tetradecanoate  (cytosol)

43. long-chain-fatty-acid---CoA ligase (6.2.1.3) (UF02340_C)
   (9Z)-hexadecenoate + ATP(4-) + coenzyme A(4-) => (9Z)-palmitoleoyl-CoA + AMP(2-) + diphosphate(3-)  (cytosol)
   Genes: KAH2065771.1 or KAH2061967.1

44. palmitoyl-CoA hydrolase (3.1.2.2|3.1.2.20) (UF01589_C)
   (9Z)-palmitoleoyl-CoA + H2O => (9Z)-hexadecenoate + coenzyme A(4-) + H+  (cytosol)
   Genes: KAH2067046.1

45. Acyl-CoA:cholesterol O-acyltransferase (2.3.1.26) (UF00985_C)
   acyl-CoA + cholesterol + 2 H+ <=> cholesterol ester + coenzyme A(4-)  (cytosol)
   Genes: KAH2068589.1

46. cholesterol ester acylhydrolase (3.1.1.13) (UF01519_c)
   cholesterol ester + H2O => cholesterol + fatty acid  (cytosol)
   Genes: KAH2063004.1

47. Acetyl-CoA:L-homoserine O-acetyltransferase (2.3.1.31) (UF00989_C)
   acetyl-CoA(4-) + L-homoserine zwitterion <=> O-acetyl-L-homoserine zwitterion + coenzyme A(4-)  (cytosol)
   Genes: KAH2060804.1

48. O-Acetyl-L-homoserine succinate-lyase (adding cysteine) (2.5.1.48) (UF01165_C)
   O-acetyl-L-homoserine zwitterion + L-cysteine zwitterion => acetate + L-cystathionine dizwitterion + H+  (cytosol)
   Genes: KAH2062619.1

49. lysyl oxidase (3.5.1.98) (UF01783_C)
   N(6)-acetyl-L-lysine + H2O <=> acetate + L-lysinium  (cytosol)
   Genes: KAH2061382.1

50. Acetate:CoA ligase (AMP-forming) (6.2.1.1) (UF02268_C)
   acetate + ATP(4-) + coenzyme A(4-) => acetyl-CoA(4-) + AMP(2-) + diphosphate(3-)  (cytosol)
   Genes: KAH2073390.1

51. (2.3.1.-) (UF00871_C)
   acetyl-CoA(4-) + L-lysinium => N(6)-acetyl-L-lysine + coenzyme A(4-) + H+  (cytosol)

52. [acyl-carrier-protein] S-acetyltransferase (2.3.1.38) (UF00995_C), EC 2.3.1.85, 2.3.1.86, 2.3.1.-
   holo-[acp] + acetyl-CoA(4-) <=> acetyl-[acp] + coenzyme A(4-) + H+  (cytosol)
   Genes: KAH2063047.1

53. fatty-acyl-CoA synthase (2.3.1.41|2.3.1.85|2.3.1.86|2.3.1.179|2.3.1.-) (UF01051_C)
   acetyl-[acp] + H+ + malonyl-[acp] => holo-[acp] + acetoacetyl-[acp] + CO2  (cytosol)
   Genes: KAH2063047.1

54. [acyl-carrier-protein] S-acyltransferase (3.1.38|2.3.1.85|2.3.1.86|2.3.1.-) (UF00997_C), EC 2.3.1.38
   butyryl-[acp] + coenzyme A(4-) <=> holo-[acp] + butyryl-CoA(4-)  (cytosol)
   Genes: KAH2063047.1

55. [acyl-carrier-protein] S-acyltransferase (2.3.1.38|2.3.1.39) (UF00999_C), EC 2.3.1.85, 2.3.1.86, 2.3.1.-
   coenzyme A(4-) + decanoyl-[acp] <=> holo-[acp] + decanoyl-CoA  (cytosol)
   Genes: KAH2063047.1

56. [acyl-carrier-protein] S-acyltransferase (2.3.1.38|2.3.1.39) (UF01001_C), EC 2.3.1.85, 2.3.1.86, 2.3.1.-
   coenzyme A(4-) + dodecanoyl-[acp] <=> holo-[acp] + dodecanoyl-CoA  (cytosol)
   Genes: KAH2063047.1

57. [acyl-carrier-protein] S-acyltransferase (2.3.1.38|2.3.1.39) (UF01003_C), EC 2.3.1.85, 2.3.1.86, 2.3.1.-
   coenzyme A(4-) + palmitoyl-[acp] <=> holo-[acp] + palmitoyl-CoA(4-)  (cytosol)
   Genes: KAH2063047.1

58. [acyl-carrier-protein] S-acyltransferase (2.3.1.38|2.3.1.39) (UF01005_C), EC 2.3.1.85, 2.3.1.86, 2.3.1.-
   coenzyme A(4-) + hexanoyl-[acp] <=> holo-[acp] + hexanoyl-CoA(4-)  (cytosol)
   Genes: KAH2063047.1

59. [acyl-carrier-protein] S-acyltransferase (2.3.1.38|2.3.1.39) (UF01007_C), EC 2.3.1.85, 2.3.1.86, 2.3.1.-
   coenzyme A(4-) + octanoyl-[acp] <=> holo-[acp] + octanoyl-CoA(4-)  (cytosol)
   Genes: KAH2063047.1

60. [acyl-carrier-protein] S-acyltransferase (2.3.1.38|2.3.1.39) (UF01009_C), EC 2.3.1.85, 2.3.1.86, 2.3.1.-
   coenzyme A(4-) + stearoyl-[acp] <=> holo-[acp] + stearoyl-CoA(4-)  (cytosol)
   Genes: KAH2063047.1

61. [acyl-carrier-protein] S-acyltransferase (2.3.1.38|2.3.1.39) (UF01011_C), EC 2.3.1.85, 2.3.1.86, 2.3.1.-
   coenzyme A(4-) + tetradecanoyl-[acp] <=> holo-[acp] + myristoyl-CoA(4-)  (cytosol)
   Genes: KAH2063047.1

62. Malonyl-CoA:[acyl-carrier-protein] S-malonyltransferase (2.3.1.39|2.3.1.85|2.3.1.86|2.3.1.-) (UF01013_C)
   holo-[acp] + malonyl-CoA(5-) <=> coenzyme A(4-) + malonyl-[acp]  (cytosol)
   Genes: KAH2063047.1

63. acetyl-CoA:D-glucosamine-6-phosphate N-acetyltransferase (2.3.1.4) (UF01014_C)
   acetyl-CoA(4-) + alpha-D-glucosamine 6-phosphate <=> N-acetyl-D-glucosamine 6-phosphate + coenzyme A(4-) + H+  (cytosol)
   Genes: KAH2060700.1

64. N-Acetyl-D-glucosamine-6-phosphate amidohydrolase (3.5.1.25) (UF01766_C)
   N-acetyl-D-glucosamine 6-phosphate + H2O => acetate + alpha-D-glucosamine 6-phosphate  (cytosol)
   Genes: KAH2066628.1

65. acetyl-CoA transferase (2.8.3.-)_0_0_0_0_0 (UF01497_C)
   acetate + myristoyl-CoA(4-) <=> acetyl-CoA(4-) + tetradecanoate  (cytosol)

66. Acetyl-CoA:carnitine O-acetyltransferase (2.3.1.7) (UF01044_C)
   acetyl-CoA(4-) + L-carnitine <=> O-acetyl-L-carnitine + coenzyme A(4-)  (cytosol)
   Genes: KAH2061494.1

67. acetyl-CoA:acetyl-CoA C-acetyltransferase (2.3.1.9) (UF01058_C)
   2 acetyl-CoA(4-) <=> acetoacetyl-CoA(4-) + coenzyme A(4-)  (cytosol)
   Genes: KAH2061136.1

68. acetyl-CoA:acetoacetyl-CoA C-acetyltransferase (thioester-hydrolysing. carboxymethyl-forming) (2.3.3.10) (UF01063_C)
   acetoacetyl-CoA(4-) + acetyl-CoA(4-) + H2O => (S)-3-hydroxy-3-methylglutaryl-CoA + coenzyme A(4-) + H+  (cytosol)
   Genes: KAH2062418.1 or KAH2063943.1

69. (R)-Mevalonate:NADP+ oxidoreductase (CoA acylating) (1.1.1.34) (UF00130_C)
   (S)-3-hydroxy-3-methylglutaryl-CoA + 2 H+ + 2 NADPH(4-) => coenzyme A(4-) + (R)-mevalonate + 2 NADP(3-)  (cytosol)
   Genes: KAH2072153.1

70. acetyl-CoA:oxaloacetate C-acetyltransferase [(pro-S)-carboxymethyl-forming. ADP-phosphorylating] (2.3.3.8) (UF01071_C)
   ATP(4-) + citrate(3-) + coenzyme A(4-) => acetyl-CoA(4-) + ADP(3-) + oxaloacetate(2-) + phosphate  (cytosol)
   Genes: KAH2071526.1

71. acetyl-CoA:3-methyl-2-oxobutanoate C-acetyltransferase (thioester-hydrolysing. carboxymethyl-forming);3-Carboxy-3-hydroxy-4-methylpentanoate 3-methyl-2-oxobutanoate-lyase (CoA-acetylating) (2.3.3.13) (UF01066_C)
   3-methyl-2-oxobutanoate + acetyl-CoA(4-) + H2O => 3-carboxy-3-hydroxy-4-methylpentanoate + coenzyme A(4-)  (cytosol)
   Genes: KAH2067030.1

72. 2-Isopropylmalate hydro-lyase (4.2.1.33) (UF02097_C)
   3-carboxy-3-hydroxy-4-methylpentanoate <=> 2-isopropylmaleate(2-) + H2O + H+  (cytosol)
   Genes: KAH2071122.1

73. (2R,3S)-3-isopropylmalate hydro-lyase (2-isopropylmaleate-forming) (4.2.1.33) (UF02096_C)
   2-isopropylmaleate(2-) + H2O <=> 3-carboxy-2-hydroxy-4-methylpentanoate  (cytosol)
   Genes: KAH2071122.1

74. (2R,3S)-3-isopropylmalate:NAD+ oxidoreductase (1.1.1.85) (UF00270_C)
   3-carboxy-2-hydroxy-4-methylpentanoate + NAD(1-) => 3-carboxy-4-methyl-2-oxopentanoate + H+ + NADH(2-)  (cytosol)
   Genes: KAH2075197.1 or KAH2073943.1

75. spontaneous (UF02908_C)
   3-carboxy-4-methyl-2-oxopentanoate + H+ => 4-methyl-2-oxopentanoate + CO2  (cytosol)

76. L-Leucine:2-oxoglutarate aminotransferase (2.6.1.6|2.6.1.42|2.6.1.67) (UF01231_c)
   4-methyl-2-oxopentanoate + L-glutamate <=> 2-oxoglutarate + L-leucine zwitterion  (cytosol)
   Genes: KAH2064032.1 or KAH2060470.1

77. L-Phenylalanine:2-oxoglutarate aminotransferase (2.6.1.1|2.6.1.5|2.6.1.9|2.6.1.57) (UF01198_C)
   L-glutamate + keto-phenylpyruvate <=> 2-oxoglutarate + L-phenylalanine zwitterion  (cytosol)
   Genes: KAH2073448.1 or KAH2060504.1

78. L-tyrosine:2-oxoglutarate aminotransferase (2.6.1.1|2.6.1.5|2.6.1.9|2.6.1.57) (UF01199_C)
   3-(4-hydroxyphenyl)pyruvate + L-glutamate <=> 2-oxoglutarate + L-tyrosine zwitterion  (cytosol)
   Genes: KAH2073448.1 or KAH2060504.1

79. L-Ornithine:2-oxo-acid aminotransferase (2.6.1.13) (UF01203_C)
   2-oxoglutarate + L-ornithinium(1+) => L-glutamic 5-semialdehyde zwitterion + L-glutamate  (cytosol)
   Genes: KAH2062138.1

80. spontaneous reaction (UF02906_C)
   L-glutamic 5-semialdehyde zwitterion <=> (S)-1-pyrroline-5-carboxylate + H2O + H+  (cytosol)

81. L-Proline:NADP+ 5-oxidoreductase (1.5.1.2) (UF00763_C)
   (S)-1-pyrroline-5-carboxylate + 2 H+ + NADPH(4-) => NADP(3-) + L-proline zwitterion  (cytosol)
   Genes: KAH2063179.1

82. 6-phospho-D-gluconate:NADP+ 2-oxidoreductase (decarboxylating) (1.1.1.44|1.1.1.351) (UF00252_C)
   6-phosphonatooxy-D-gluconate + NADP(3-) => CO2 + NADPH(4-) + D-ribulose 5-phosphate  (cytosol)
   Genes: KAH2066920.1 or KAH2062503.1

83. 3-oxoacyl-[acyl-carrier-protein] reductase (1.1.1.100) (UF00026_C)
   3-oxo-decanoyl-[acp] + H+ + NADPH(4-) => (R)-3-hydroxy-decanoyl-[acp] + NADP(3-)  (cytosol)
   Genes: KAH2067538.1 or KAH2063932.1

84. enoyl-CoA hydratase (4.2.1.-|2.3.1.-) (UF01996_C)
   (R)-3-hydroxy-decanoyl-[acp] + 2 H+ => (2E)-decenoyl-[acp] + H2O  (cytosol)

85. enoyl-[acyl-carrier-protein] reductase (NADPH) (1.3.1.10|1.3.1.39|1.3.1.104) (UF00568_C)
   (2E)-decenoyl-[acp] + NADPH(4-) => decanoyl-[acp] + H+ + NADP(3-)  (cytosol)

86. Decanoyl-[acyl-carrier protein]:malonyl-[acyl-carrier-protein] C-acyltransferase (decarboxylating) (2.3.1.41) (UF01018_C), EC 2.3.1.85, 2.3.1.86, 2.3.1.179, 2.3.1.-
   decanoyl-[acp] + malonyl-[acp] => 3-oxo-dodecanoyl-[acp] + holo-[acp] + CO2 + H+  (cytosol)
   Genes: KAH2063047.1

87. 3-oxoacyl-[acyl-carrier-protein] reductase (1.1.1.100) (UF00028_C)
   3-oxo-dodecanoyl-[acp] + NADPH(4-) => (R)-3-hydroxy-dodecanoyl-[acp] + 2 H+ + NADP(3-)  (cytosol)
   Genes: KAH2067538.1 or KAH2063932.1

88. enoyl-CoA hydratase (4.2.1.-|2.3.1.-) (UF01998_C)
   (R)-3-hydroxy-dodecanoyl-[acp] + 2 H+ => (2E)-dodecenoyl-[acp] + H2O  (cytosol)

89. enoyl-[acyl-carrier-protein] reductase (NADPH) (1.3.1.10|1.3.1.39|1.3.1.104) (UF00569_C)
   (2E)-dodecenoyl-[acp] + NADPH(4-) => dodecanoyl-[acp] + H+ + NADP(3-)  (cytosol)

90. dodecanoyl-[acyl-carrier-protein]:malonyl-[acyl-carrier-protein] C-acyltransferase (decarboxylating) (2.3.1.41) (UF01020_C), EC 2.3.1.85, 2.3.1.86, 2.3.1.179, 2.3.1.-
   dodecanoyl-[acp] + malonyl-[acp] => 3-oxo-tetradecanoyl-[acp] + holo-[acp] + CO2 + 3 H+  (cytosol)
   Genes: KAH2063047.1

91. 3-oxoacyl-[acyl-carrier-protein] reductase (1.1.1.100) (UF00036_C)
   3-oxo-tetradecanoyl-[acp] + NADPH(4-) => (R)-3-hydroxy-tetradecanoyl-[acp] + H+ + NADP(3-)  (cytosol)
   Genes: KAH2067538.1 or KAH2063932.1

92. enoyl-CoA hydratase (4.2.1.-|2.3.1.-) (UF02006_C)
   (R)-3-hydroxy-tetradecanoyl-[acp] + 4 H+ => H2O + (2E)-tetradecenoyl-[acp]  (cytosol)

93. enoyl-[acyl-carrier-protein] reductase (NADPH) (1.3.1.10|1.3.1.39|1.3.1.104) (UF00572_C)
   NADPH(4-) + (2E)-tetradecenoyl-[acp] => H+ + NADP(3-) + tetradecanoyl-[acp]  (cytosol)

94. D-glucose-6-phosphate:NADP+ 1-oxoreductase (1.1.1.49|1.1.1.363) (UF00256_C)
   alpha-D-glucose 6-phosphate(2-) + NADP(3-) => 6-O-phosphonato-D-glucono-1,5-lactone(2-) + H+ + NADPH(4-)  (cytosol)
   Genes: KAH2061839.1

95. 6-Phospho-D-glucono-1.5-lactone lactonohydrolase (3.1.1.31) (UF01531_C)
   6-O-phosphonato-D-glucono-1,5-lactone(2-) + H2O => 6-phosphonatooxy-D-gluconate + H+  (cytosol)
   Genes: KAH2068743.1

96. 6-phospho-D-gluconate:NAD+ 2-oxidoreductase (decarboxylating) (1.1.1.343) (UF00131_C)
   6-phosphonatooxy-D-gluconate + NAD(1-) => CO2 + NADH(2-) + D-ribulose 5-phosphate  (cytosol)
   Genes: KAH2066920.1 or KAH2062503.1

97. ethanol:NAD+ oxidoreductase (1.1.1.1|1.1.1.71) (UF00022_C)
   acetaldehyde + H+ + NADH(2-) <=> ethanol + NAD(1-)  (cytosol)
   Genes: KAH2070611.1 or KAH2066117.1 or KAH2069434.1

98. IMP:NAD+ oxidoreductase (1.1.1.205) (UF00077_C)
   H2O + IMP(2-) + NAD(1-) => H+ + NADH(2-) + 5'-xanthylate(2-)  (cytosol)
   Genes: KAH2072160.1

99. D-Glucitol:NAD+ 2-oxidoreductase (1.1.1.14|1.1.1.15) (UF00058_C)
   D-fructose + H+ + NADH(2-) => NAD(1-) + D-sorbitol  (cytosol)
   Genes: KAH2070190.1 or KAH2074835.1 or KAH2073975.1 or KAH2060716.1

100. L-histidinol:NAD+ oxidoreductase (1.1.1.23) (UF00087_C)
   H2O + L-histidinol(1+) + 2 NAD(1-) => 3 H+ + L-histidine zwitterion + 2 NADH(2-)  (cytosol)
   Genes: KAH2066985.1

101. L-Histidine:tRNA(His) ligase (AMP-forming) (6.1.1.21) (UF02257_C)
   ATP(4-) + L-histidine zwitterion + TRNA(His) => AMP(2-) + His-tRNA(His) + diphosphate(3-)  (cytosol)
   Genes: KAH2060829.1

102. ATP:AMP phosphotransferase (2.7.4.3) (UF01424_C)
   AMP(2-) + ATP(4-) => 2 ADP(3-)  (cytosol)
   Genes: KAH2065250.1 or KAH2062006.1

103. ATP:dUMP phosphotransferase (2.7.4.4|2.7.4.9) (UF01446_C)
   ATP(4-) + dUMP(2-) <=> ADP(3-) + dUDP(3-)  (cytosol)
   Genes: KAH2064623.1

104. ATP:GDP phosphotransferase (2.7.4.6) (UF01448_C)
   ATP(4-) + GDP(3-) <=> ADP(3-) + GTP(4-)  (cytosol)
   Genes: KAH2064620.1

105. ATP:UDP phosphotransferase (2.7.4.6) (UF01450_C)
   ATP(4-) + UDP(3-) <=> ADP(3-) + UTP(4-)  (cytosol)
   Genes: KAH2064620.1

106. ATP:CDP phosphotransferase (2.7.4.6) (UF01451_C)
   ATP(4-) + CDP(3-) <=> ADP(3-) + CTP(4-)  (cytosol)
   Genes: KAH2064620.1

107. ATP:dTDP phosphotransferase (2.7.4.6) (UF01452_C)
   ATP(4-) + dTDP(3-) <=> ADP(3-) + dTTP(4-)  (cytosol)
   Genes: KAH2064620.1

108. ATP:dGDP phosphotransferase (2.7.4.6) (UF01453_C)
   ATP(4-) + dGDP(3-) <=> ADP(3-) + dGTP(4-)  (cytosol)
   Genes: KAH2064620.1

109. ATP:dUDP phosphotransferase (2.7.4.6) (UF01454_C)
   ATP(4-) + dUDP(3-) <=> ADP(3-) + dUTP(4-)  (cytosol)
   Genes: KAH2064620.1

110. ATP:dCDP phosphotransferase (2.7.4.6) (UF01455_C)
   ATP(4-) + dCDP(3-) <=> ADP(3-) + dCTP(4-)  (cytosol)
   Genes: KAH2064620.1

111. ATP:IDP phosphotransferase (2.7.4.6) (UF01457_C)
   ATP(4-) + IDP(3-) <=> ADP(3-) + ITP(4-)  (cytosol)
   Genes: KAH2064620.1

112. ATP:dTMP phosphotransferase (2.7.4.9|2.7.4.12) (UF01461_C)
   ATP(4-) + dTMP(2-) <=> ADP(3-) + dTDP(3-)  (cytosol)
   Genes: KAH2064623.1

113. ADP phosphohydrolase (3.6.1.5) (UF01839_C)
   ADP(3-) + H2O => AMP(2-) + H+ + phosphate  (cytosol)
   Genes: KAH2063125.1

114. 5'-nucleotidase (UF01644_C), EC 3.1.3.5, 3.1.3.99
   AMP(2-) + H2O => adenosine + phosphate  (cytosol)
   Genes: KAH2061531.1

115. purine-nucleoside phosphorylase (2.4.2.1) (UF01115_C)
   adenosine + phosphate <=> adenine + alpha-D-ribose 1-phosphate(2-)  (cytosol)
   Genes: KAH2064983.1

116. AMP:diphosphate phospho-D-ribosyltransferase (2.4.2.7|2.4.2.8) (UF01134_C)
   adenine + 5-O-phosphonato-alpha-D-ribofuranosyl diphosphate(5-) => AMP(2-) + diphosphate(3-)  (cytosol)
   Genes: KAH2073007.1

117. AMP aminohydrolase (3.5.4.6|3.5.4.17) (UF01807_C)
   AMP(2-) + H2O + H+ => IMP(2-) + ammonium  (cytosol)
   Genes: KAH2060626.1

118. inosine 5'-monophosphate phosphohydrolase (3.1.3.5) (UF01645_C), EC 3.1.3.99
   H2O + IMP(2-) => inosine + phosphate  (cytosol)
   Genes: KAH2061531.1

119. IMP 1,2-hydrolase (decyclizing) (2.1.2.3|3.5.4.10) (UF01794_C)
   5-formamido-1-(5-phospho-D-ribosyl)imidazole-4-carboxamide(2-) <=> H2O + IMP(2-)  (cytosol)
   Genes: KAH2072759.1

120. IMP:L-aspartate ligase (GDP-forming) (6.3.4.4) (UF02379_C)
   L-aspartate + GTP(4-) + IMP(2-) => N(6)-(1,2-dicarboxylatoethyl)-AMP(4-) + GDP(3-) + 2 H+ + phosphate  (cytosol)
   Genes: KAH2063656.1

121. N6-(1.2-dicarboxyethyl)AMP AMP-lyase (fumarate-forming) (4.3.2.2) (UF02137_C)
   N(6)-(1,2-dicarboxylatoethyl)-AMP(4-) <=> AMP(2-) + fumarate(2-)  (cytosol)
   Genes: KAH2071062.1

122. (S)-dihydroorotate:quinone oxidoreductase (1.3.98.1) (UF00717_C)
   (S)-dihydroorotate + fumarate(2-) => orotate + succinate(2-)  (cytosol)
   Genes: KAH2065164.1

123. Orotidine-5'-phosphate:diphosphate phospho-D-ribosyl-transferase (2.4.2.10) (UF01123_C)
   orotate + 5-O-phosphonato-alpha-D-ribofuranosyl diphosphate(5-) <=> orotidine 5'-phosphate(3-) + diphosphate(3-)  (cytosol)
   Genes: KAH2069578.1

124. orotidine-5'-phosphate carboxy-lyase (UMP-forming) (4.1.1.23) (UF01887_C)
   H+ + orotidine 5'-phosphate(3-) => CO2 + UMP(2-)  (cytosol)
   Genes: KAH2069578.1

125. dUTP:uridine 5'-phosphotransferase (2.7.1.48) (UF01365_C)
   dUTP(4-) + uridine <=> dUDP(3-) + H+ + UMP(2-)  (cytosol)
   Genes: KAH2063253.1

126. UMP/CMP kinase (2.7.4.14|2.7.4.4) (UF01413_C)
   ATP(4-) + UMP(2-) => ADP(3-) + UDP(3-)  (cytosol)
   Genes: KAH2061679.1

127. 2'-Deoxyuridine 5'-diphosphate:oxidized-thioredoxin 2'-oxidoreductase (1.17.4.1) (UF00458_C)
   reduced thioredoxin + UDP(3-) => dUDP(3-) + H2O + oxidized thioredoxin  (cytosol)
   Genes: KAH2072661.1

128. NADPH:oxidized-thioredoxin oxidoreductase (1.8.1.9) (UF00813_C)
   H+ + NADPH(4-) + oxidized thioredoxin => NADP(3-) + reduced thioredoxin  (cytosol)
   Genes: KAH2060823.1

129. ergosta-5,7,24(28)-trien-3beta-ol,NADPH:oxygen oxidoreductase (22,23-dehydrogenating) (1.14.19.41) (UF00447_C)
   5,7,24(28)-ergostatrienol + H+ + NADPH(4-) + dioxygen <=> ergosta-5,7,22,24(28)-tetraen-3beta-ol + 2 H2O + NADP(3-)  (cytosol)
   Genes: KAH2062468.1

130. ergosterol:NADP+ Delta24(24(1))-oxidoreductase (1.3.1.71) (UF00603_c)
   ergosta-5,7,22,24(28)-tetraen-3beta-ol + H+ + NADPH(4-) => ergosterol + NADP(3-)  (cytosol)
   Genes: KAH2065285.1

131. sterol O-acyltransferase (2.3.1.26) (UF00982_c)
   acyl-CoA + ergosterol + 2 H+ => coenzyme A(4-) + ergosterol ester  (cytosol)
   Genes: KAH2068589.1

132. 6-Carboxyhyxanoate:CoA ligase (AMP-forming) (6.2.1.14) (UF02277_C)
   ATP(4-) + coenzyme A(4-) + pimelate(2-) => AMP(2-) + pimeloyl-CoA(5-) + diphosphate(3-)  (cytosol)

133. ATP:sulfate adenylyltransferase (2.7.7.4) (UF01476_C)
   ATP(4-) + H+ + sulfate <=> 5'-adenylyl sulfate(2-) + diphosphate(3-)  (cytosol)
   Genes: KAH2067854.1

134. ATP:adenylylsulfate 3'-phosphotransferase (2.7.1.25) (UF01322_C)
   5'-adenylyl sulfate(2-) + ATP(4-) => ADP(3-) + H+ + 3'-phosphonato-5'-adenylyl sulfate(4-)  (cytosol)
   Genes: KAH2074813.1

135. adenosine 3'.5'-bisphosphate.sulfite:oxidized-thioredoxin oxidoreductase (3'-phosphoadenosine-5'-phosphosulfate -forming) (1.8.4.8) (UF00814_C)
   3'-phosphonato-5'-adenylyl sulfate(4-) + reduced thioredoxin => 2 H+ + adenosine 3',5'-bismonophosphate(4-) + sulfite + oxidized thioredoxin  (cytosol)
   Genes: KAH2067853.1

136. adenosine-3'.5'-bisphosphate 3'-phosphohydrolase (3.1.3.7) (UF01665_C)
   H2O + adenosine 3',5'-bismonophosphate(4-) => AMP(2-) + phosphate  (cytosol)
   Genes: KAH2062537.1 or KAH2068873.1

137. hydrogen-sulfide:NADP+ oxidoreductase (1.8.1.2) (UF00809_C)
   5 H+ + 3 NADPH(4-) + sulfite => 3 H2O + hydrogen sulfide + 3 NADP(3-)  (cytosol)
   Genes: KAH2067996.1

138. O-acetyl-L-homoserine:hydrogen sulfide S-(3-amino-3-carboxypropyl)transferase (2.5.1.49) (UF01168_C)
   O-acetyl-L-homoserine zwitterion + hydrogen sulfide => acetate + H+ + L-homocysteine zwitterion  (cytosol)
   Genes: KAH2061964.1

139. S-Adenosyl-L-methionine:L-homocysteine S-methyltransferase (2.1.1.10) (UF00824_C)
   S-adenosyl-L-methionine zwitterion + L-homocysteine zwitterion => S-adenosyl-L-homocysteine zwitterion + 2 H+ + L-methionine zwitterion  (cytosol)
   Genes: KAH2072513.1

140. S-adenosyl-L-methionine:phosphatidyl-N-methylethanolamine N-methyltransferase (2.1.1.16|2.1.1.71) (UF00832_C)
   S-adenosyl-L-methionine zwitterion + phosphatidyl-N-methylethanolamine <=> S-adenosyl-L-homocysteine zwitterion + 2 H+ + phosphatidyl-N,N-dimethylethanolamine  (cytosol)
   Genes: KAH2074651.1

141. S-adenosyl-L-methionine:phosphatidyl-N-dimethylethanolamine N-methyltransferase (2.1.1.16|2.1.1.71) (UF00833_C)
   S-adenosyl-L-methionine zwitterion + phosphatidyl-N,N-dimethylethanolamine <=> S-adenosyl-L-homocysteine zwitterion + H+ + 1,2-diacyl-sn-glycero-3-phosphocholine  (cytosol)
   Genes: KAH2074651.1

142. S-adenosyl-L-methionine:phosphatidylethanolamine N-methyltransferase (2.1.1.17) (UF00835_C)
   S-adenosyl-L-methionine zwitterion + phosphatidylethanolamine zwitterion <=> S-adenosyl-L-homocysteine zwitterion + 2 H+ + phosphatidyl-N-methylethanolamine  (cytosol)
   Genes: KAH2068035.1

143. S-adenosyl-L-methionine:catechol O-methyltransferase (2.1.1.6) (UF00844_C)
   S-adenosyl-L-methionine zwitterion + Catechol <=> S-adenosyl-L-homocysteine zwitterion + guaiacol + 2 H+  (cytosol)
   Genes: KAH2061057.1

144. S-Adenosyl-L-homocysteine hydrolase (3.3.1.1) (UF01748_C)
   S-adenosyl-L-homocysteine zwitterion + H2O + H+ <=> adenosine + L-homocysteine zwitterion  (cytosol)
   Genes: KAH2074748.1

145. Adenosine aminohydrolase (3.5.4.4) (UF01803_C)
   adenosine + H2O + H+ => inosine + ammonium  (cytosol)
   Genes: KAH2075156.1 or KAH2071297.1

146. 5-Methyltetrahydrofolate:L-homocysteine S-methyltransferase (2.1.1.13) (UF00828_C)
   L-methionine zwitterion + (6S)-5,6,7,8-tetrahydrofolate <=> 5-methyltetrahydrofolate(2-) + L-homocysteine zwitterion  (cytosol)

147. 5-methyltetrahydrofolate:NAD+ oxidoreductase (1.5.1.20) (UF00765_C)
   5-methyltetrahydrofolate(2-) + NAD(1-) <=> H+ + (6R)-5,10-methylenetetrahydrofolate(2-) + NADH(2-)  (cytosol)
   Genes: KAH2064621.1

148. glycine cleavage system (1.4.4.2|1.8.1.4|2.1.2.10) (UF00759_C)
   glycine zwitterion + NAD(1-) + (6S)-5,6,7,8-tetrahydrofolate <=> CO2 + (6R)-5,10-methylenetetrahydrofolate(2-) + NADH(2-) + ammonium  (cytosol)
   Genes: KAH2068917.1

149. 5.10-methylenetetrahydrofolate:NAD+ oxidoreductase (1.5.1.15) (UF00762_C)
   (6R)-5,10-methylenetetrahydrofolate(2-) + NAD(1-) <=> (6R)-5,10-methenyltetrahydrofolate + NADH(2-)  (cytosol)
   Genes: KAH2068387.1

150. 5.10-methylenetetrahydrofolate:NADP+ oxidoreductase (1.5.1.5) (UF00776_C)
   (6R)-5,10-methenyltetrahydrofolate + NADPH(4-) => (6R)-5,10-methylenetetrahydrofolate(2-) + NADP(3-)  (cytosol)
   Genes: KAH2064564.1

151. 5-methyltetrahydrofolate:NADP+ oxidoreductase (1.5.1.20) (UF00766_C)
   H+ + (6R)-5,10-methylenetetrahydrofolate(2-) + NADPH(4-) => 5-methyltetrahydrofolate(2-) + NADP(3-)  (cytosol)
   Genes: KAH2064621.1

152. Acetaldehyde:NADP+ oxidoreductase(1.2.1.4|1.2.1.5|1.2.1.-) (UF00503_C)
   acetaldehyde + H2O + NADP(3-) => acetate + 2 H+ + NADPH(4-)  (cytosol)
   Genes: KAH2061123.1 or KAH2063018.1 or KAH2073132.1 or KAH2061266.1 or KAH2061943.1

153. 3-oxoacyl-[acyl-carrier-protein] reductase (1.1.1.100) (UF00031_C)
   3-oxo-hexadecanoyl-[acp] + NADPH(4-) => (R)-3-hydroxy-palmitoyl-[acp] + 3 H+ + NADP(3-)  (cytosol)
   Genes: KAH2067538.1 or KAH2063932.1

154. enoyl-CoA hydratase (4.2.1.-|2.3.1.-) (UF02001_C)
   (R)-3-hydroxy-palmitoyl-[acp] + 2 H+ => H2O + (2E)-hexadecenoyl-[acp]  (cytosol)

155. enoyl-[acyl-carrier-protein] reductase (NADPH) (1.3.1.10|1.3.1.39|1.3.1.104) (UF00570_C)
   (2E)-hexadecenoyl-[acp] + NADPH(4-) => H+ + palmitoyl-[acp] + NADP(3-)  (cytosol)

156. beta-ketoacyl synthetase (2.3.1.41) (UF01023_C), EC 2.3.1.85, 2.3.1.86, 2.3.1.179, 2.3.1.-
   palmitoyl-[acp] + malonyl-[acp] => 3-oxo-stearoyl-[acp] + holo-[acp] + CO2 + H+  (cytosol)
   Genes: KAH2063047.1

157. 3-oxoacyl-[acyl-carrier-protein] reductase (1.1.1.100) (UF00034_C)
   3-oxo-stearoyl-[acp] + NADPH(4-) => (R)-3-hydroxy-stearoyl-[acp] + H+ + NADP(3-)  (cytosol)
   Genes: KAH2067538.1 or KAH2063932.1

158. enoyl-CoA hydratase (4.2.1.-|2.3.1.-) (UF02004_C)
   (R)-3-hydroxy-stearoyl-[acp] + 2 H+ => H2O + (2E)-octadecenoyl-[acp]  (cytosol)

159. enoyl-[acyl-carrier-protein] reductase (NADPH) (1.3.1.10|1.3.1.39|1.3.1.104) (UF00571_C)
   NADPH(4-) + (2E)-octadecenoyl-[acp] => H+ + NADP(3-) + stearoyl-[acp]  (cytosol)

160. Prephenate:NADP+ oxidoreductase(decarboxylating) (1.3.1.13) (UF00578_C)
   NADP(3-) + (1s,4s)-prephenate(2-) => 3-(4-hydroxyphenyl)pyruvate + CO2 + NADPH(4-)  (cytosol)
   Genes: KAH2060467.1

161. 4-Hydroxyphenylpyruvate:oxygen oxidoreductase (hydroxylating.decarboxylating) (1.13.11.27) (UF00323_C)
   3-(4-hydroxyphenyl)pyruvate + dioxygen => CO2 + homogentisate  (cytosol)
   Genes: KAH2073428.1 or KAH2072103.1

162. Homogentisate:oxygen 1.2-oxidoreductase (decyclizing) (1.13.11.5) (UF00328_C)
   homogentisate + dioxygen => 4-maleylacetoacetate + H+  (cytosol)
   Genes: KAH2071512.1

163. 4-Maleylacetoacetate cis-trans-isomerase (5.2.1.2) (UF02162_C)
   4-maleylacetoacetate => 4-fumarylacetoacetate(2-)  (cytosol)
   Genes: KAH2072099.1

164. 4-fumarylacetoacetate fumarylhydrolase (3.7.1.2) (UF01865_C)
   4-fumarylacetoacetate(2-) + H2O => acetoacetate + fumarate(2-) + H+  (cytosol)
   Genes: KAH2072100.1

165. Acetoacetate:CoA ligase (AMP-forming) (6.2.1.16) (UF02278_c)
   acetoacetate + ATP(4-) + coenzyme A(4-) => acetoacetyl-CoA(4-) + AMP(2-) + diphosphate(3-)  (cytosol)
   Genes: KAH2069295.1 or KAH2066563.1

166. diphosphate phosphohydrolase (3.6.1.1) (UF01821_C)
   H2O + diphosphate(3-) => H+ + 2 phosphate  (cytosol)
   Genes: KAH2066877.1

167. 2-(Nomega-L-arginino)succinate arginine-lyase (fumarate-forming) (4.3.2.1) (UF02136_C)
   (N(omega)-L-arginino)succinate(1-) <=> L-argininium + fumarate(2-)  (cytosol)
   Genes: KAH2061232.1

168. L-Arginine amidinohydrolase (3.5.3.1) (UF01788_C)
   L-argininium + H2O => L-ornithinium(1+) + Urea  (cytosol)
   Genes: KAH2068196.1

169. Carbamoyl-phosphate:L-ornithine carbamoyltransferase (2.1.3.3) (UF00861_C)
   carbamoyl phosphate(2-) + L-ornithinium(1+) => L-citrulline zwitterion + H+ + phosphate  (cytosol)
   Genes: KAH2072710.1

170. L-Citrulline:L-aspartate ligase (AMP-forming) (6.3.4.5) (UF02380_C)
   L-aspartate + ATP(4-) + L-citrulline zwitterion => AMP(2-) + (N(omega)-L-arginino)succinate(1-) + H+ + diphosphate(3-)  (cytosol)
   Genes: KAH2072093.1

171. L-ornithine carboxy-lyase (putrescine-forming) (4.1.1.17) (UF01883_C)
   H+ + L-ornithinium(1+) => CO2 + putrescine  (cytosol)
   Genes: KAH2072790.1

172. L-ornithine ammonia-lyase (cyclizing L-proline-forming) (4.3.1.12) (UF02128_C)
   L-ornithinium(1+) => ammonium + L-proline zwitterion  (cytosol)
   Genes: KAH2062508.1

173. L-proline:tRNA(Pro) ligase (AMP-forming) (6.1.1.15) (UF02250_C)
   ATP(4-) + L-proline zwitterion + TRNA(Pro) => AMP(2-) + diphosphate(3-) + Pro-tRNA(Pro)  (cytosol)
   Genes: KAH2068039.1

174. artificial (UF02413_C)
   1.1252 Ala-tRNA(Ala) + 0.3941 Arg-tRNA(Arg) + 0.2494 Asn-tRNA(Asn) + 0.7296 Asp-tRNA(Asp) + 0.0162 Cys-tRNA(Cys) + 0.2585 Gln-tRNA(Gln) + 0.7402 Glu-tRNA(Glu) + 0.7122 Gly-tRNA(Gly) + 18.0785 GTP(4-) + 19.0785 H2O + 0.1626 His-tRNA(His) + 0.4726 Ile-tRNA(Ile) + 0.7269 Leu-tRNA(Leu) + 0.7019 Lys-tRNA(Lys) + 0.1243 Met-tRNA(Met) + 0.3284 Phe-tRNA(Phe) + 0.4039 Pro-tRNA(Pro) + 0.4547 Ser-tRNA(Ser) + 0.4694 Thr-tRNA(Thr) + 0.0697 Trp-tRNA(Trp) + 0.2502 Tyr-tRNA(Tyr) + 0.649 Val-tRNA(Val) => 18.0785 GDP(3-) + 26.7439 H+ + 18.0785 phosphate + protein + 1.1252 TRNA(Ala) + 0.3941 TRNA(Arg) + 0.2494 TRNA(Asn) + 0.7296 TRNA(Asp) + 0.0162 TRNA(Cys) + 0.2585 TRNA(Gln) + 0.7402 tRNA(Glu) + 0.7122 TRNA(Gly) + 0.1626 TRNA(His) + 0.4726 TRNA(Ile) + 0.7269 TRNA(Leu) + 0.7019 TRNA(Lys) + 0.1243 TRNA(Met) + 0.3284 TRNA(Phe) + 0.4039 TRNA(Pro) + 0.4547 TRNA(Ser) + 0.4694 TRNA(Thr) + 0.0697 TRNA(Trp) + 0.2502 TRNA(Tyr) + 0.649 TRNA(Val)  (cytosol)

175. 2'-Deoxyguanosine 5'-diphosphate:oxidized-thioredoxin 2'-oxidoreductase (1.17.4.1) (UF00456_C)
   GDP(3-) + reduced thioredoxin => dGDP(3-) + H2O + oxidized thioredoxin  (cytosol)
   Genes: KAH2072661.1

176. dGTP:pyruvate 2-O-phosphotransferase (2.7.1.40) (UF01342_C)
   dGDP(3-) + H+ + phosphonatoenolpyruvate => dGTP(4-) + pyruvate  (cytosol)
   Genes: KAH2069964.1

177. dGTP:uridine 5'-phosphotransferase (2.7.1.48) (UF01353_C)
   dGTP(4-) + uridine => dGDP(3-) + H+ + UMP(2-)  (cytosol)
   Genes: KAH2063253.1

178. (2.7.4.3) (UF01422_C)
   UMP(2-) + UTP(4-) => 2 UDP(3-)  (cytosol)
   Genes: KAH2065250.1 or KAH2062006.1

179. (2.7.1.40) (UF01345_C)
   H+ + phosphonatoenolpyruvate + UDP(3-) => pyruvate + UTP(4-)  (cytosol)
   Genes: KAH2069964.1

180. ATP:pyruvate.water phosphotransferase (2.7.9.2) (UF01495_C)
   ATP(4-) + H2O + pyruvate => AMP(2-) + 2 H+ + phosphonatoenolpyruvate + phosphate  (cytosol)
   Genes: KAH2063177.1

181. Phosphoenolpyruvate:3-phosphoshikimate 5-O-(1-carboxyvinyl)-transferase (2.5.1.19) (UF01155_C)
   phosphonatoenolpyruvate + shikimate 5-phosphate(3-) => 5-O-(1-carboxylatovinyl)-3-phosphonatoshikimate + phosphate  (cytosol)
   Genes: KAH2070251.1

182. 5-O-(1-Carboxyvinyl)-3-phosphoshikimate phosphate-lyase (chorismate-forming) (4.2.3.5) (UF02126_C)
   5-O-(1-carboxylatovinyl)-3-phosphonatoshikimate => chorismate(2-) + phosphate  (cytosol)
   Genes: KAH2068504.1